Cardiolipin Biosynthesis CL(i-13:0/18:2(9Z,11Z)/i-22:0/i-13:0) (SMP0055233, PW056141)

Organism: Homo sapiens
Category: Disease

Description
Cardiolipin (CL) is an important component of the inner mitochondrial membrane where it constitutes about 20% of the total lipid composition. It is essential for the optimal function of numerous enzymes that are involved in mitochondrial energy metabolism. (Wikipedia) Cardiolipin biosynthesis occurs mainly in the mitochondria, but there also exists an alternative synthesis route for CDP-diacylglycerol that takes place in the endoplasmic reticulum. This second route may supplement this pathway. All membrane-localized enzymes are coloured dark green in the image. First, dihydroxyacetone phosphate (or glycerone phosphate) from glycolysis is used by the cytosolic enzyme glycerol-3-phosphate dehydrogenase [NAD(+)] to synthesize sn-glycerol 3-phosphate. Second, the mitochondrial outer membrane enzyme glycerol-3-phosphate acyltransferase esterifies an acyl-group to the sn-1 position of sn-glycerol 3-phosphate to form 1-acyl-sn-glycerol 3-phosphate (lysophosphatidic acid or LPA). Third, the enzyme 1-acyl-sn-glycerol-3-phosphate acyltransferase converts LPA into phosphatidic acid (PA or 1,2-diacyl-sn-glycerol 3-phosphate) by esterifying an acyl-group to the sn-2 position of the glycerol backbone. PA is then transferred to the inner mitochondrial membrane to continue cardiolipin synthesis. Fourth, magnesium-dependent phosphatidate cytidylyltransferase catalyzes the conversion of PA into CDP-diacylglycerol. Fifth, CDP-diacylglycerol--glycerol-3-phosphate 3-phosphatidyltransferase synthesizes phosphatidylglycerophosphate (PGP). Sixth, phosphatidylglycerophosphatase and protein-tyrosine phosphatase dephosphorylates PGP to form phosphatidylglycerol (PG). Last, cardiolipin synthase catalyzes the synthesis of cardiolipin by transferring a phosphatidyl group from a second CDP-diacylglycerol to PG. It requires a divalent metal cation cofactor. Newly synthesized cardiolipins undergo remodeling, a process carried out by the enzyme tafazzin. A mutated tafazzin gene disrupts this post-synthetic remodeling and causes Barth syndrome (BTHS), an X-linked human disease (PMID: 16973164). BTHS patients seem to lack acyl specificity and consequently, many potential cardiolipin species can exist (PMID: 16226238).

Reactions
1. NADH + Dihydroxyacetone phosphate + Hydrogen Ion => NAD + Glycerol 3-phosphate; catalyst: Glycerol-3-phosphate dehydrogenase [NAD(+)], cytoplasmic (GPD1)
2. Isotridecanoyl-CoA + Glycerol 3-phosphate => Coenzyme A + LPA(i-13:0/0:0); catalyst: Glycerol-3-phosphate acyltransferase 1, mitochondrial (GPAM)
3. LPA(i-13:0/0:0) + (9Z,11Z)-Octadecadienoyl-CoA => PA(i-13:0/18:2(9Z,11Z)) + Coenzyme A; catalyst: 1-acyl-sn-glycerol-3-phosphate acyltransferase epsilon (AGPAT5)
4. PA(i-13:0/18:2(9Z,11Z)) + Cytidine triphosphate => CDP-DG(i-13:0/18:2(9Z,11Z)) + Pyrophosphate; catalyst: Phosphatidate cytidylyltransferase 2 (CDS2); EC 2.7.7.41
5. CDP-DG(i-13:0/18:2(9Z,11Z)) + Glycerol 3-phosphate => Cytidine monophosphate + PGP(i-13:0/18:2(9Z,11Z)); catalyst: CDP-diacylglycerol--glycerol-3-phosphate 3-phosphatidyltransferase, mitochondrial (PGS1); EC 2.7.8.5
6. Water + PGP(i-13:0/18:2(9Z,11Z)) => PG(i-13:0/18:2(9Z,11Z)) + Phosphate; catalyst: Phosphatidylglycerophosphatase and protein-tyrosine phosphatase 1 (PTPMT1)
7. CDP-DG(i-22:0/i-13:0) + PG(i-13:0/18:2(9Z,11Z)) => Cytidine monophosphate + CL(i-13:0/18:2(9Z,11Z)/i-22:0/i-13:0); catalyst: Cardiolipin synthase (CRLS1)

Linked pathways
Glycolysis via Dihydroxyacetone phosphate

Proteins
Phosphatidate cytidylyltransferase 2 (CDS2, O95674); Cardiolipin synthase (CRLS1, Q9UJA2); CDP-diacylglycerol--glycerol-3-phosphate 3-phosphatidyltransferase, mitochondrial (PGS1, Q32NB8); Glycerol-3-phosphate acyltransferase 1, mitochondrial (GPAM, Q9HCL2); Glycerol-3-phosphate dehydrogenase [NAD(+)], cytoplasmic (GPD1, P21695); Phosphatidylglycerophosphatase and protein-tyrosine phosphatase 1 (PTPMT1, Q8WUK0); 1-acyl-sn-glycerol-3-phosphate acyltransferase epsilon (AGPAT5, Q9NUQ2)

Metabolites
(9Z,11Z)-Octadecadienoyl-CoA; CDP-DG(i-13:0/18:2(9Z,11Z)); CDP-DG(i-22:0/i-13:0); CL(i-13:0/18:2(9Z,11Z)/i-22:0/i-13:0); Coenzyme A; Cytidine monophosphate; Cytidine triphosphate; Dihydroxyacetone phosphate; Glycerol 3-phosphate; Hydrogen Ion; Isotridecanoyl-CoA; LPA(i-13:0/0:0); NAD; NADH; PA(i-13:0/18:2(9Z,11Z)); PG(i-13:0/18:2(9Z,11Z)); PGP(i-13:0/18:2(9Z,11Z)); Phosphate; Pyrophosphate; Water

References
PMID 16678169, PMID 21173190, PMID 22409430, PMID 18238778, PMID 16460752, PMID 24549054, PMID 7772607, PMID 14702039, PMID 17974005